Pyrimidine metabolism in an organism or community that the file does not name
Subsystem of YH_bin_27_pep (JianfengLiu1/Biohydrogen_GEMs_iMeta), a genome-scale metabolic model of an organism or community that the file does not name. It holds 4 reactions and 3 genes.
The model file names no subsystems; reactions are grouped by the subsystem or pathway that their identifiers have in BiGG, VMH, KEGG or MetaCyc, so a group may be only a fragment of its pathway.

1. DCMP deaminase (DCMPDA), EC 3.5.4.12
   DCMP + H2O + H+ => DUMP + Ammonium  (cytosol)
   Genes: YH_bin_27_GM001408
   Rhea 22924, 22925; KEGG R01663; MetaNetX MNXR97185

2. Thymidylate synthase (FAD dependent) (TMDS3), EC 2.1.1.148
   DUMP + H+ + 5,10-Methylenetetrahydrofolate + NADPH => DTMP + NADP+ + 5,6,7,8-Tetrahydrofolate  (cytosol)
   Rhea 29043, 29044; KEGG R06613; MetaNetX MNXR104890

3. Pyruvate kinase(5) (PYK5), EC 2.7.1.40
   H+ + IDP + Phosphoenolpyruvate => ITP + Pyruvate  (cytosol)
   Genes: YH_bin_27_GM001331
   KEGG R00724; MetaNetX MNXR103374

4. Pyrimidine-nucleoside phosphorylase (cytosine) (PYNP1), EC 2.4.2.2
   Cytosine + Alpha-D-Ribose 1-phosphate <=> Cytidine + Phosphate  (cytosol)
   Genes: YH_bin_27_GM000517
   KEGG R02296; MetaNetX MNXR103376